Glycerophospholipid metabolism in an organism or community that the file does not name
Subsystem of SRR9275203.asm1 (Gibbons-Lab/2021_microbiome_course_data), a genome-scale metabolic model of an organism or community that the file does not name. It holds 87 reactions and 8 genes.
The model file names no subsystems; reactions are grouped by the subsystem or pathway that their identifiers have in BiGG, VMH, KEGG or MetaCyc, so a group may be only a fragment of its pathway.

reaction | equation | compartment | EC | gene rule | PMID
2-acyl-glycerophospho-ethanolamine acyltransferase (n-C12:0) | 2-Acyl-sn-glycero-3-phosphoethanolamine (n-C12:0) + ATP + Dodecanoate (n-C12:0) -> AMP + Phosphatidylethanolamine (didodecanoyl, n-C12:0) + Diphosphate | cytosol | - | k141_40_7 | -
2-acyl-glycerophospho-ethanolamine acyltransferase (n-C14:0) | 2-Acyl-sn-glycero-3-phosphoethanolamine (n-C14:0) + ATP + Tetradecanoate (n-C14:0) -> AMP + Phosphatidylethanolamine (ditetradecanoyl, n-C14:0) + Diphosphate | cytosol | - | k141_40_7 | -
2-acyl-glycerophospho-ethanolamine acyltransferase (n-C16:0) | 2-Acyl-sn-glycero-3-phosphoethanolamine (n-C16:0) + ATP + Hexadecanoate (n-C16:0) -> AMP + Phosphatidylethanolamine (dihexadecanoyl, n-C16:0) + Diphosphate | cytosol | 2.3.1.40 | k141_40_7 | -
2-acyl-glycerophospho-ethanolamine acyltransferase (n-C18:0) | 2-Acyl-sn-glycero-3-phosphoethanolamine (n-C18:0) + ATP + Octadecanoate (n-C18:0) -> AMP + Phosphatidylethanolamine (dioctadecanoyl, n-C18:0) + Diphosphate | cytosol | 2.3.1.40 | k141_40_7 | -
2-acyl-glycerophospho-ethanolamine acyltransferase (n-C18:1) | 2-Acyl-sn-glycero-3-phosphoethanolamine (n-C18:1) + ATP + Octadecenoate (n-C18:1) -> AMP + Phosphatidylethanolamine (dioctadec-11-enoyl, n-C18:1) + Diphosphate | cytosol | - | k141_40_7 | -
2-acyl-glycerophospho-glycerol acyltransferase (n-C12:0) | 2-Acyl-sn-glycero-3-phosphoglycerol (n-C12:0) + ATP + Dodecanoate (n-C12:0) -> AMP + Phosphatidylglycerol (didodecanoyl, n-C12:0) + Diphosphate | cytosol | - | k141_40_7 | -
2-acyl-glycerophospho-glycerol acyltransferase (n-C14:0) | 2-Acyl-sn-glycero-3-phosphoglycerol (n-C14:0) + ATP + Tetradecanoate (n-C14:0) -> AMP + Phosphatidylglycerol (ditetradecanoyl, n-C14:0) + Diphosphate | cytosol | - | k141_40_7 | -
2-acyl-glycerophospho-glycerol acyltransferase (n-C16:0) | 2-Acyl-sn-glycero-3-phosphoglycerol (n-C16:0) + ATP + Hexadecanoate (n-C16:0) -> AMP + Phosphatidylglycerol (dihexadecanoyl, n-C16:0) + Diphosphate | cytosol | - | k141_40_7 | -
Cardiolipin synthase (n-C16:0) | 2 Phosphatidylglycerol (dihexadecanoyl, n-C16:0) <-> Cardiolipin (tetrahexadecanoyl, n-C16:0) + Glycerol | cytosol | - | - | -
CLS | CDP-1,2-dihexadecanoylglycerol + Phosphatidylglycerol (dihexadecanoyl, n-C16:0) <-> Cardiolipin (tetrahexadecanoyl, n-C16:0) + CMP + H+ | cytosol | - | - | -
2-acyl-glycerophospho-glycerol acyltransferase (n-C18:0) | 2-Acyl-sn-glycero-3-phosphoglycerol (n-C18:0) + ATP + Octadecanoate (n-C18:0) -> AMP + Phosphatidylglycerol (dioctadecanoyl, n-C18:0) + Diphosphate | cytosol | - | k141_40_7 | -
2-acyl-glycerophospho-glycerol acyltransferase (n-C18:1) | 2-Acyl-sn-glycero-3-phosphoglycerol (n-C18:1) + ATP + Octadecenoate (n-C18:1) -> AMP + Phosphatidylglycerol (dioctadec-11-enoyl, n-C18:1) + Diphosphate | cytosol | - | k141_40_7 | -
Diacylglycerol kinase (n-C14:0) | 1,2-Diacyl-sn-glycerol (ditetradecanoyl, n-C14:0) + ATP -> ADP + H+ + 1,2-ditetradecanoyl-sn-glycerol 3-phosphate | cytosol | - | - | -
CDP-diacylglycerol synthetase (n-C14:0) | CTP + H+ + 1,2-ditetradecanoyl-sn-glycerol 3-phosphate -> CDP-1,2-ditetradecanoylglycerol + Diphosphate | cytosol | 2.7.7.41 | k141_48_27 | -
Phosphatidylglycerol synthase (n-C14:0) | CDP-1,2-ditetradecanoylglycerol + Glycerol 3-phosphate -> CMP + H+ + Phosphatidylglycerophosphate (ditetradecanoyl, n-C14:0) | cytosol | - | k141_48_16 or k141_52_65 | -
Diacylglycerol kinase (n-C14:1) | 1,2-Diacyl-sn-glycerol (ditetradec-7-enoyl, n-C14:1) + ATP -> ADP + H+ + 1,2-ditetradec-7-enoyl-sn-glycerol 3-phosphate | cytosol | - | - | -
CDP-diacylglycerol synthetase (n-C14:1) | CTP + H+ + 1,2-ditetradec-7-enoyl-sn-glycerol 3-phosphate -> CDP-1,2-ditetradec-7-enoylglycerol + Diphosphate | cytosol | 2.7.7.41 | k141_48_27 | -
Phosphatidylglycerol synthase (n-C14:1) | CDP-1,2-ditetradec-7-enoylglycerol + Glycerol 3-phosphate -> CMP + H+ + Phosphatidylglycerophosphate (ditetradec-7-enoyl, n-C14:1) | cytosol | - | k141_48_16 or k141_52_65 | -
Diacylglycerol kinase (n-C16:0) | 1,2-Diacyl-sn-glycerol (dihexadecanoyl, n-C16:0) + ATP -> ADP + H+ + 1,2-dihexadecanoyl-sn-glycerol 3-phosphate | cytosol | 2.7.1.107 | k141_74_153 | -
CDP-diacylglycerol synthetase (n-C16:0) | CTP + H+ + 1,2-dihexadecanoyl-sn-glycerol 3-phosphate -> CDP-1,2-dihexadecanoylglycerol + Diphosphate | cytosol | 2.7.7.41 | k141_48_27 | -
CDP-Diacylglycerol pyrophostatase (n-C16:0) | CDP-1,2-dihexadecanoylglycerol + H2O -> CMP + 2 H+ + 1,2-dihexadecanoyl-sn-glycerol 3-phosphate | cytosol | 3.6.1.26 | - | -
Phosphatidylglycerol synthase (n-C16:0) | CDP-1,2-dihexadecanoylglycerol + Glycerol 3-phosphate -> CMP + H+ + Phosphatidylglycerophosphate (dihexadecanoyl, n-C16:0) | cytosol | 2.7.8.5 | k141_48_16 or k141_52_65 | -
Diacylglycerol kinase (n-C16:1) | 1,2-Diacyl-sn-glycerol (dihexadec-9-enoyl, n-C16:1) + ATP -> ADP + H+ + 1,2-dihexadec-9-enoyl-sn-glycerol 3-phosphate | cytosol | - | - | -
CDP-diacylglycerol synthetase (n-C16:1) | CTP + H+ + 1,2-dihexadec-9-enoyl-sn-glycerol 3-phosphate -> CDP-1,2-dihexadec-9-enoylglycerol + Diphosphate | cytosol | 2.7.7.41 | k141_48_27 | -
Phosphatidylglycerol synthase (n-C16:1) | CDP-1,2-dihexadec-9-enoylglycerol + Glycerol 3-phosphate -> CMP + H+ + Phosphatidylglycerophosphate (dihexadec-9-enoyl, n-C16:1) | cytosol | 2.7.8.5 | k141_48_16 or k141_52_65 | -
Diacylglycerol kinase (n-C18:0) | 1,2-Diacyl-sn-glycerol (dioctadecanoyl, n-C18:0) + ATP -> ADP + H+ + 1,2-dioctadecanoyl-sn-glycerol 3-phosphate | cytosol | - | - | -
CDP-diacylglycerol synthetase (n-C18:0) | CTP + H+ + 1,2-dioctadecanoyl-sn-glycerol 3-phosphate -> CDP-1,2-dioctadecanoylglycerol + Diphosphate | cytosol | 2.7.7.41 | k141_48_27 | -
Phosphatidylglycerol synthase (n-C18:0) | CDP-1,2-dioctadecanoylglycerol + Glycerol 3-phosphate -> CMP + H+ + Phosphatidylglycerophosphate (dioctadecanoyl, n-C18:0) | cytosol | 2.7.8.5 | k141_48_16 or k141_52_65 | -
Diacylglycerol kinase (n-C18:1) | 1,2-Diacyl-sn-glycerol (dioctadec-11-enoyl, n-C18:1) + ATP -> ADP + H+ + 1,2-dioctadec-11-enoyl-sn-glycerol 3-phosphate | cytosol | - | - | -
CDP-diacylglycerol synthetase (n-C18:1) | CTP + H+ + 1,2-dioctadec-11-enoyl-sn-glycerol 3-phosphate -> CDP-1,2-dioctadec-11-enoylglycerol + Diphosphate | cytosol | 2.7.7.41 | k141_48_27 | -
Phosphatidylglycerol synthase (n-C18:1) | CDP-1,2-dioctadec-11-enoylglycerol + Glycerol 3-phosphate -> CMP + H+ + Phosphatidylglycerophosphate (dioctadec-11-enoyl, n-C18:1) | cytosol | 2.7.8.5 | k141_48_16 or k141_52_65 | -
Glycerol 3 phosphate dehydrogenase  NAD | Dihydroxyacetone phosphate + H+ + NADH <-> Glycerol 3-phosphate + NAD+ | cytosol | 1.1.1.8, 1.1.1.94 | k141_70_48 | -
Glycerol-3-phosphate acyltransferase (C12:0) | Dodecanoyl-ACP (n-C12:0ACP) + Glycerol 3-phosphate -> 1-dodecanoyl-sn-glycerol 3-phosphate + Acyl carrier protein | cytosol | 2.3.1.15 | - | -
1-tetradecanoyl-sn-glycerol 3-phosphate O-acyltransferase (n-C12:0) | 1-dodecanoyl-sn-glycerol 3-phosphate + Dodecanoyl-ACP (n-C12:0ACP) -> Acyl carrier protein + 1,2-didodecanoyl-sn-glycerol 3-phosphate | cytosol | 2.3.1.51 | k141_52_54 | -
CDP-diacylglycerol synthetase (n-C12:0) | CTP + H+ + 1,2-didodecanoyl-sn-glycerol 3-phosphate -> CDP-1,2-didodecanoylglycerol + Diphosphate | cytosol | 2.7.7.41 | k141_48_27 | -
Phosphatidylglycerol synthase (n-C12:0) | CDP-1,2-didodecanoylglycerol + Glycerol 3-phosphate -> CMP + H+ + Phosphatidylglycerophosphate (didodecanoyl, n-C12:0) | cytosol | 2.7.8.5 | k141_48_16 or k141_52_65 | -
Glycerol-3-phosphate acyltransferase (C14:1) | Glycerol 3-phosphate + Cis-tetradec-7-enoyl-[acyl-carrier protein] (n-C14:1) -> 1-tetradec-7-enoyl-sn-glycerol 3-phosphate + Acyl carrier protein | cytosol | 2.3.1.15 | - | -
1-tetradec-7-enoyl-sn-glycerol 3-phosphate O-acyltransferase (n-C14:1) | 1-tetradec-7-enoyl-sn-glycerol 3-phosphate + Cis-tetradec-7-enoyl-[acyl-carrier protein] (n-C14:1) -> Acyl carrier protein + 1,2-ditetradec-7-enoyl-sn-glycerol 3-phosphate | cytosol | 2.3.1.51 | k141_52_54 | -
Glycerol-3-phosphate acyltransferase (C16:1) | Glycerol 3-phosphate + Cis-hexadec-9-enoyl-[acyl-carrier protein] (n-C16:1) -> 1-hexadec-9-enoyl-sn-glycerol 3-phosphate + Acyl carrier protein | cytosol | 2.3.1.15 | - | -
1-hexadec-7-enoyl-sn-glycerol 3-phosphate O-acyltransferase (n-C16:1) | 1-hexadec-9-enoyl-sn-glycerol 3-phosphate + Cis-hexadec-9-enoyl-[acyl-carrier protein] (n-C16:1) -> Acyl carrier protein + 1,2-dihexadec-9-enoyl-sn-glycerol 3-phosphate | cytosol | 2.3.1.51 | k141_52_54 | -
Glycerophosphodiester phosphodiesterase (Glycerophosphocholine) | Sn-Glycero-3-phosphocholine + H2O -> Choline + Glycerol 3-phosphate + H+ | cytosol | 3.1.4.2, 3.1.4.46 | k141_74_140 | -
Glycerophosphodiester phosphodiesterase (Glycerophosphoethanolamine) | Sn-Glycero-3-phosphoethanolamine + H2O -> Ethanolamine + Glycerol 3-phosphate + H+ | cytosol | 3.1.4.2, 3.1.4.46 | k141_74_140 | -
Glycerophosphodiester phosphodiesterase (Glycerophosphoinositol) | Sn-Glycero-3-phospho-1-inositol + H2O -> Glycerol 3-phosphate + H+ + Myo-Inositol | cytosol | 3.1.4.44 | k141_74_140 | -
Lysophospholipase L2 (2-acylglycerophosphoglycerol, n-C14:1) | 2-Acyl-sn-glycero-3-phosphoglycerol (n-C14:1) + H2O -> Glycerophosphoglycerol + H+ + Tetradecenoate (n-C14:1) | cytosol | - | - | -
Glycerophosphodiester phosphodiesterase (Glycerophosphoglycerol) | Glycerophosphoglycerol + H2O -> Glycerol 3-phosphate + Glycerol + H+ | cytosol | 3.1.4.46 | k141_74_140 | -
2-acyl-glycerophospho-ethanolamine acyltransferase (n-C14:1) | 2-Acyl-sn-glycero-3-phosphoethanolamine (n-C14:1) + ATP + Tetradecenoate (n-C14:1) -> AMP + Phosphatidylethanolamine (ditetradec-7-enoyl, n-C14:1) + Diphosphate | cytosol | - | k141_40_7 | -
2-acyl-glycerophospho-glycerol acyltransferase (n-C14:1) | 2-Acyl-sn-glycero-3-phosphoglycerol (n-C14:1) + ATP + Tetradecenoate (n-C14:1) -> AMP + Phosphatidylglycerol (ditetradec-7-enoyl, n-C14:1) + Diphosphate | cytosol | - | k141_40_7 | -
Lysophospholipase L2 (2-acylglycerophosphoglycerol, n-C16:1) | 2-Acyl-sn-glycero-3-phosphoglycerol (n-C16:1) + H2O -> Glycerophosphoglycerol + H+ + Hexadecenoate (n-C16:1) | cytosol | - | - | -
2-acyl-glycerophospho-ethanolamine acyltransferase (n-C16:1) | 2-Acyl-sn-glycero-3-phosphoethanolamine (n-C16:1) + ATP + Hexadecenoate (n-C16:1) -> AMP + Phosphatidylethanolamine (dihexadec-9enoyl, n-C16:1) + Diphosphate | cytosol | - | k141_40_7 | -
2-acyl-glycerophospho-glycerol acyltransferase (n-C16:1) | 2-Acyl-sn-glycero-3-phosphoglycerol (n-C16:1) + ATP + Hexadecenoate (n-C16:1) -> AMP + Phosphatidylglycerol (dihexadec-9-enoyl, n-C16:1) + Diphosphate | cytosol | - | k141_40_7 | -
Phosphatidate phosphatase (periplasmic, n-C14:1) | H2O + 1,2-ditetradec-7-enoyl-sn-glycerol 3-phosphate -> 1,2-Diacyl-sn-glycerol (ditetradec-7-enoyl, n-C14:1) + Phosphate | periplasm | - | - | -
Phosphatidate phosphatase (periplasmic, n-C16:0) | H2O + 1,2-dihexadecanoyl-sn-glycerol 3-phosphate -> 1,2-Diacyl-sn-glycerol (dihexadecanoyl, n-C16:0) + Phosphate | periplasm | 3.1.3.4 | - | -
Phosphatidate phosphatase (periplasmic, n-C16:1) | H2O + 1,2-dihexadec-9-enoyl-sn-glycerol 3-phosphate -> 1,2-Diacyl-sn-glycerol (dihexadec-9-enoyl, n-C16:1) + Phosphate | periplasm | - | - | -
Phosphatidylglycerol phosphate phosphatase (periplasm, n-C14:0) | H2O + Phosphatidylglycerophosphate (didodecanoyl, n-C12:0) -> Phosphatidylglycerol (didodecanoyl, n-C12:0) + Phosphate | periplasm | 3.1.3.27 | - | -
Phospholipase A1 (phosphatidylglycerol, n-C12:0) (periplasm) | H2O + Phosphatidylglycerol (didodecanoyl, n-C12:0) -> 2-Acyl-sn-glycero-3-phosphoglycerol (n-C12:0) + Dodecanoate (n-C12:0) + H+ | periplasm | - | - | -
Phospholipase A2 (phosphatidylglycerol, n-C12:0) (periplasm) | H2O + Phosphatidylglycerol (didodecanoyl, n-C12:0) -> 1-Acyl-sn-glycero-3-phosphoglycerol (n-C12:0) + Dodecanoate (n-C12:0) + H+ | periplasm | - | - | -
Lysophospholipase L1 (2-acylglycerophosphoglycerol, n-C12:0) (periplasm) | 1-Acyl-sn-glycero-3-phosphoglycerol (n-C12:0) + H2O -> Dodecanoate (n-C12:0) + Glycerophosphoglycerol + H+ | periplasm | - | - | -
Phosphatidylglycerol phosphate phosphatase (periplasm, n-C14:0) | H2O + Phosphatidylglycerophosphate (ditetradecanoyl, n-C14:0) -> Phosphatidylglycerol (ditetradecanoyl, n-C14:0) + Phosphate | periplasm | - | - | -
Cardiolipin synthase (periplasmic, n-C14:0) | 2 Phosphatidylglycerol (ditetradecanoyl, n-C14:0) <-> Cardiolipin (tetratetradecanoyl, n-C14:0) + Glycerol | periplasm | - | - | -
Cardiolipin hydrolase (periplasm, n-C14:0) | Cardiolipin (tetratetradecanoyl, n-C14:0) + H2O -> H+ + 1,2-ditetradecanoyl-sn-glycerol 3-phosphate + Phosphatidylglycerol (ditetradecanoyl, n-C14:0) | periplasm | - | - | -
Phosphatidate phosphatase (periplasmic, n-C14:0) | H2O + 1,2-ditetradecanoyl-sn-glycerol 3-phosphate -> 1,2-Diacyl-sn-glycerol (ditetradecanoyl, n-C14:0) + Phosphate | periplasm | - | - | -
Phospholipase A1 (phosphatidylglycerol, n-C14:0) (periplasm) | H2O + Phosphatidylglycerol (ditetradecanoyl, n-C14:0) -> 2-Acyl-sn-glycero-3-phosphoglycerol (n-C14:0) + H+ + Tetradecanoate (n-C14:0) | periplasm | - | - | -
Cardiolipin synthase (periplasmic, n-C18:0) | 2 Phosphatidylglycerol (dioctadecanoyl, n-C18:0) <-> Cardiolipin (tetraoctadecanoyl, n-C18:0) + Glycerol | periplasm | - | - | -
Cardiolipin hydrolase (periplasm, n-C18:0) | Cardiolipin (tetraoctadecanoyl, n-C18:0) + H2O -> H+ + 1,2-dioctadecanoyl-sn-glycerol 3-phosphate + Phosphatidylglycerol (dioctadecanoyl, n-C18:0) | periplasm | - | - | -
Phosphatidate phosphatase (periplasmic, n-C18:0) | H2O + 1,2-dioctadecanoyl-sn-glycerol 3-phosphate -> 1,2-Diacyl-sn-glycerol (dioctadecanoyl, n-C18:0) + Phosphate | periplasm | - | - | -
Phospholipase A1 (phosphatidylglycerol, n-C18:0) (periplasm) | H2O + Phosphatidylglycerol (dioctadecanoyl, n-C18:0) -> 2-Acyl-sn-glycero-3-phosphoglycerol (n-C18:0) + H+ + Octadecanoate (n-C18:0) | periplasm | - | - | -
Cardiolipin synthase (periplasmic, n-C18:1) | 2 Phosphatidylglycerol (dioctadec-11-enoyl, n-C18:1) <-> Cardiolipin (tetraoctadec-11-enoyl, n-C18:1) + Glycerol | periplasm | - | - | -
Cardiolipin hydrolase (periplasm, n-C18:1) | Cardiolipin (tetraoctadec-11-enoyl, n-C18:1) + H2O -> H+ + 1,2-dioctadec-11-enoyl-sn-glycerol 3-phosphate + Phosphatidylglycerol (dioctadec-11-enoyl, n-C18:1) | periplasm | - | - | -
Phosphatidate phosphatase (periplasmic, n-C18:1) | H2O + 1,2-dioctadec-11-enoyl-sn-glycerol 3-phosphate -> 1,2-Diacyl-sn-glycerol (dioctadec-11-enoyl, n-C18:1) + Phosphate | periplasm | - | - | -
Phospholipase A1 (phosphatidylglycerol, n-C18:1) (periplasm) | H2O + Phosphatidylglycerol (dioctadec-11-enoyl, n-C18:1) -> 2-Acyl-sn-glycero-3-phosphoglycerol (n-C18:1) + H+ + Octadecenoate (n-C18:1) | periplasm | - | - | -
Phosphatidylglycerol phosphate phosphatase (periplasm, n-C14:1) | H2O + Phosphatidylglycerophosphate (ditetradec-7-enoyl, n-C14:1) -> Phosphatidylglycerol (ditetradec-7-enoyl, n-C14:1) + Phosphate | periplasm | - | - | -
Phospholipase A1 (phosphatidylglycerol, n-C14:1) (periplasm) | H2O + Phosphatidylglycerol (ditetradec-7-enoyl, n-C14:1) -> 2-Acyl-sn-glycero-3-phosphoglycerol (n-C14:1) + H+ + Tetradecenoate (n-C14:1) | periplasm | - | - | -
Phosphatidylglycerol phosphate phosphatase (periplasm, n-C16:0) | H2O + Phosphatidylglycerophosphate (dihexadecanoyl, n-C16:0) -> Phosphatidylglycerol (dihexadecanoyl, n-C16:0) + Phosphate | periplasm | 3.1.3.27 | - | -
Phospholipase A1 (phosphatidylglycerol, n-C16:0) (periplasm) | H2O + Phosphatidylglycerol (dihexadecanoyl, n-C16:0) -> 2-Acyl-sn-glycero-3-phosphoglycerol (n-C16:0) + H+ + Hexadecanoate (n-C16:0) | periplasm | - | - | -
Phosphatidylglycerol phosphate phosphatase (periplasm, n-C16:1) | H2O + Phosphatidylglycerophosphate (dihexadec-9-enoyl, n-C16:1) -> Phosphatidylglycerol (dihexadec-9-enoyl, n-C16:1) + Phosphate | periplasm | 3.1.3.27 | - | -
Phospholipase A1 (phosphatidylglycerol, n-C16:1) (periplasm) | H2O + Phosphatidylglycerol (dihexadec-9-enoyl, n-C16:1) -> 2-Acyl-sn-glycero-3-phosphoglycerol (n-C16:1) + H+ + Hexadecenoate (n-C16:1) | periplasm | - | - | -
Phosphatidylglycerol phosphate phosphatase (periplasm, n-C18:0) | H2O + Phosphatidylglycerophosphate (dioctadecanoyl, n-C18:0) -> Phosphatidylglycerol (dioctadecanoyl, n-C18:0) + Phosphate | periplasm | 3.1.3.27 | - | -
Phosphatidylglycerol phosphate phosphatase (periplasm, n-C18:1) | H2O + Phosphatidylglycerophosphate (dioctadec-11-enoyl, n-C18:1) -> Phosphatidylglycerol (dioctadec-11-enoyl, n-C18:1) + Phosphate | periplasm | 3.1.3.27 | - | -
Phospholipase A1 (phosphatidylethanolamine, n-C12:0) (periplasm) | H2O + Phosphatidylethanolamine (didodecanoyl, n-C12:0) -> 2-Acyl-sn-glycero-3-phosphoethanolamine (n-C12:0) + Dodecanoate (n-C12:0) + H+ | periplasm | - | - | -
Phospholipase A1 (phosphatidylethanolamine, n-C14:0) (periplasm) | H2O + Phosphatidylethanolamine (ditetradecanoyl, n-C14:0) -> 2-Acyl-sn-glycero-3-phosphoethanolamine (n-C14:0) + H+ + Tetradecanoate (n-C14:0) | periplasm | - | - | -
Phospholipase A1 (phosphatidylethanolamine, n-C14:1) (periplasm) | H2O + Phosphatidylethanolamine (ditetradec-7-enoyl, n-C14:1) -> 2-Acyl-sn-glycero-3-phosphoethanolamine (n-C14:1) + H+ + Tetradecenoate (n-C14:1) | periplasm | - | - | -
Phospholipase A1 (phosphatidylethanolamine, n-C16:0) (periplasm) | H2O + Phosphatidylethanolamine (dihexadecanoyl, n-C16:0) -> 2-Acyl-sn-glycero-3-phosphoethanolamine (n-C16:0) + H+ + Hexadecanoate (n-C16:0) | periplasm | 3.1.1.32 | - | -
Phospholipase A1 (phosphatidylethanolamine, n-C16:1) (periplasm) | H2O + Phosphatidylethanolamine (dihexadec-9enoyl, n-C16:1) -> 2-Acyl-sn-glycero-3-phosphoethanolamine (n-C16:1) + H+ + Hexadecenoate (n-C16:1) | periplasm | - | - | -
Phospholipase A1 (phosphatidylethanolamine, n-C18:0) (periplasm) | H2O + Phosphatidylethanolamine (dioctadecanoyl, n-C18:0) -> 2-Acyl-sn-glycero-3-phosphoethanolamine (n-C18:0) + H+ + Octadecanoate (n-C18:0) | periplasm | 3.1.1.32 | - | -
Phospholipase A1 (phosphatidylethanolamine, n-C18:1) (periplasm) | H2O + Phosphatidylethanolamine (dioctadec-11-enoyl, n-C18:1) -> 2-Acyl-sn-glycero-3-phosphoethanolamine (n-C18:1) + H+ + Octadecenoate (n-C18:1) | periplasm | - | - | -
Phospholipase A2 (phosphatidate, n-C12:0) (periplasm) | H2O + 1,2-didodecanoyl-sn-glycerol 3-phosphate -> 1-dodecanoyl-sn-glycerol 3-phosphate + Dodecanoate (n-C12:0) + H+ | periplasm | 3.1.1.4 | - | -
Lysophospholipase L1 (2-acylglycerophosphotidate, n-C12:0) (periplasm) | 1-dodecanoyl-sn-glycerol 3-phosphate + H2O -> Dodecanoate (n-C12:0) + Glycerol 3-phosphate + H+ | periplasm | 3.1.1.5 | - | -